Amino sugar and nucleotide sugar metabolism - rtea
KEGG pathway rtea00520
Organism: rtea
The steps and any description are KEGG's general ones. This genome's genes are matched to them by orthology.
Class: Metabolism > Glycan biosynthesis and metabolism

UDP-Glc biosynthesis, Glc => UDP-Glc (module M00549, partly present):
1) alpha-D-Glucose => alpha-D-Glucose 6-phosphate. ATP + alpha-D-Glucose <=> ADP + alpha-D-Glucose 6-phosphate (R01786, EC 2.7.1.2). Catalysed by glucokinase: HK414_23145.
2) alpha-D-Glucose 6-phosphate <=> D-Glucose 1-phosphate. D-Glucose 1-phosphate <=> alpha-D-Glucose 6-phosphate (R00959, EC 5.4.2.2). Catalysed by phosphomannomutase / phosphoglucomutase: HK414_08395.
3) D-Glucose 1-phosphate <=> UDP-glucose. Reaction R00289. No gene is listed for this step.

UDP-Xyl/L-Ara biosynthesis, UDP-Glc => UDP-Xyl => UDP-L-Ala (module M00997, partly present):
1) UDP-glucose => UDP-glucuronate. UDP-glucose + H2O + 2 NAD+ <=> UDP-glucuronate + 2 NADH + 2 H+ (R00286, EC 1.1.1.22). Catalysed by UDPglucose 6-dehydrogenase: HK414_18210.
2) UDP-glucuronate => UDP-D-xylose. UDP-glucuronate <=> UDP-D-xylose + CO2 (R01384, EC 4.1.1.35). Catalysed by UDP-glucuronate decarboxylase: HK414_05200.
3) UDP-D-xylose <=> UDP-L-arabinose. Reaction R01473. No gene is listed for this step.

Further reactions:
  N-Acetylmuramic acid alpha-1-phosphate => UDP-N-acetylmuramate. N-Acetylmuramic acid alpha-1-phosphate + UTP <=> UDP-N-acetylmuramate + Diphosphate (R11025, EC 2.7.7.99). Catalysed by N-acetyl-alpha-D-muramate 1-phosphate uridylyltransferase: HK414_27880.
  D-Mannose 6-phosphate <=> D-Mannose 1-phosphate (R01818, EC 5.4.2.8). Catalysed by phosphomannomutase / phosphoglucomutase: HK414_08395.
  UDP-glucose <=> UDP-alpha-D-galactose (R00291, EC 5.1.3.2). Catalysed by UDP-glucose 4-epimerase: HK414_01825, HK414_22185, galE (HK414_23775).
  D-Glucosamine => D-Glucosamine 6-phosphate. ATP + D-Glucosamine <=> ADP + D-Glucosamine 6-phosphate (R01961, EC 2.7.1.8). Catalysed by glucosamine kinase: HK414_18240.
  D-Glucose 1-phosphate <=> ADP-glucose. ATP + D-Glucose 1-phosphate <=> Diphosphate + ADP-glucose (R00948, EC 2.7.7.27). Catalysed by glucose-1-phosphate adenylyltransferase: glgC (HK414_08965).

Other genes on the map:
  tviB (HK414_09930): Vi polysaccharide biosynthesis UDP-N-acetylglucosamine C-6 dehydrogenase TviB [K02474; EC 1.1.1.136, 1.1.1.-]
  neuC (HK414_20335): UDP-N-acetylglucosamine 2-epimerase (hydrolyzing) [K18429; EC 3.2.1.184]
  neuB (HK414_20340): N-acetylneuraminate synthase [K18430; EC 2.5.1.101]
  HK414_11995: 2Fe-2S iron-sulfur cluster binding domain-containing protein [K00523; EC 1.17.1.1]
